Fatty Acid Degradation in an organism or community that the file does not name
Subsystem of MYb176 (Mvgnu/glyclact), a genome-scale metabolic model of an organism or community that the file does not name. It holds 3 reactions and 1 gene.
The model file names no subsystems; reactions are grouped by the subsystem or pathway that their identifiers have in BiGG, VMH, KEGG or MetaCyc, so a group may be only a fragment of its pathway.

1. Acyl-CoA dehydrogenase (hexanoyl-CoA), EC 1.3.1.44
   H+ + Trans-Hex-2-enoyl-CoA + Nicotinamide adenine dinucleotide - reduced ⇌ Hexanoyl-CoA (n-C6:0CoA) + Nicotinamide adenine dinucleotide  (cytosol)
   Genes: GAPJFNCP_03470

2. Acyl-CoA dehydrogenase (octanoyl-CoA), EC 1.3.99.3
   Nicotinamide adenine dinucleotide + Octanoyl-CoA (n-C8:0CoA) ⇌ H+ + Nicotinamide adenine dinucleotide - reduced + Trans-Oct-2-enoyl-CoA  (cytosol)
   Genes: GAPJFNCP_03470

3. Acyl-CoA dehydrogenase (tetradecanoyl-CoA), EC 1.3.99.3
   Nicotinamide adenine dinucleotide + Tetradecanoyl-CoA (n-C14:0CoA) ⇌ H+ + Nicotinamide adenine dinucleotide - reduced + Trans-Tetradec-2-enoyl-CoA  (cytosol)
   Genes: GAPJFNCP_03470